Path2Models BMID000000140871: C5-Branched dibasic acid metabolism
Organism: Archaeoglobus fulgidus (strain ATCC 49558 / VC-16 / DSM 4304 / JCM 9628 / NBRC 100126)
5 reactions and 16 genes.
The model assigns no subsystems; reactions are grouped by the KEGG pathway of their KEGG reaction, so a group may be only a fragment of its pathway. Arrows are two-way because the pipeline did not curate directions.

reaction | equation | compartment | EC | gene rule | PMID
MNXR15483_i: R03898 | H2O + citraconate(2-) ⇌ D-erythro-3-methylmalate(2-) | intracellular | 4.2.1.35 | AF_RS08860 [AF1761] or AF_RS09860 [AF1963] | -
MNXR14719_i: (2R,3S)-3-methylmalate:NAD+ oxidoreductase | NADH(2-) + CO(2) + 2-oxobutanoate ⇌ D-erythro-3-methylmalate(2-) + NAD(+) | intracellular | 1.1.1.85, 1.1.1.n5 | AF_RS03200 [AF0628] | -
MNXR7636_i: (R)-2-Methylmalate hydro-lyase | H2O + citraconate(2-) ⇌ D-citramalate(2-) | intracellular | 4.2.1.35 | AF_RS08860 [AF1761] or AF_RS09860 [AF1963] | -
MNXR392_i: pyruvate:pyruvate acetaldehydetransferase (decarboxylating) | H(+) + 2 pyruvate ⇌ CO(2) + 2-acetyllactate | intracellular | 2.2.1.6, 4.1.3.18 | ilvN [AF1719] or AF_RS08655 [AF1720] or AF_RS08950 [AF1780] or AF_RS10135 [AF2015] or AF_RS10570 [AF2100] or MetaCyc_GJBC_1706_MONOMER or MetaCyc_GJBC_1815_MONOMER or MetaCyc_GJBC_2056_MONOMER or MetaCyc_GJBC_2144_MONOMER or MetaCyc_GJBC_1754_MONOMER or MetaCyc_GJBC_1755_MONOMER | -
MNXR3139_i: Itaconate:CoA ligase (ADP-forming) | CoA + itaconate(2-) + ATP ⇌ itaconyl-CoA(5-) + ADP + phosphate | intracellular | 6.2.1.5 | sucD [AF1539] or sucC [AF1540] or sucD [AF2185] or sucC [AF2186] | -